Amino acids and related molecules in an organism or community that the file does not name
Subsystem of CS_bin_22_pep (JianfengLiu1/Biohydrogen_GEMs_iMeta), a genome-scale metabolic model of an organism or community that the file does not name. It holds 7 reactions and 2 genes.
The model file names no subsystems; reactions are grouped by the subsystem or pathway that their identifiers have in BiGG, VMH, KEGG or MetaCyc, so a group may be only a fragment of its pathway.

- Acetyl-CoA + H2O + 2,3,4,5-Tetrahydrodipicolinate ⇌ N Acetyl L 2 amino 6 oxopimelate + CoA in the cytosol. Tetrahydrodipicolinate acetyltransferase (EC 2.3.1.-, 2.3.1.89), no gene assigned. Rhea 13085, 13086; KEGG R04364; MetaNetX MNXR95864.
- N Acetyl L 2 amino 6 oxopimelate + L-Glutamate → N6 Acetyl LL 2 6 diaminopimelate + 2-Oxoglutarate in the cytosol. Acetyl L L diaminopimelate aminotransferase, no gene assigned. MetaNetX MNXR95903.
- N6 Acetyl LL 2 6 diaminopimelate + H2O ⇌ LL-2,6-Diaminoheptanedioate + Acetate in the cytosol. N6 acetyl LL 2 6 diaminoheptanedioate amidohydrolase, no gene assigned. MetaNetX MNXR95477.
- 2-Oxoglutarate + L Ornithine → L-Glutamate 5-semialdehyde + L-Glutamate in the cytosol. Ornithine transaminase (EC 2.6.1.13), encoded by CS_bin_22_GM000865. Rhea 25160, 25161; KEGG R00667; MetaNetX MNXR102220.
- 4-Imidazolone-5-propanoate + H2O → N-Formimidoyl-L-glutamate in the cytosol. Imidazolonepropionase (EC 3.5.2.7), encoded by CS_bin_22_GM001047. Rhea 23660, 23661; KEGG R02288; MetaNetX MNXR100896.
- 1-(5-Phosphoribosyl)-AMP + H2O + H+ → 1-(5-Phosphoribosyl)-5-[(5-phosphoribosylamino)methylideneamino]imidazole-4-carboxamide in the cytosol. Phosphoribosyl AMP cyclohydrolase (EC 3.5.4.19), no gene assigned. Rhea http://identifiers.org/rhea/20049,http://identifiers.org/rhea/20050,http://identifiers.org/rhea/20051,http://identifiers.org/rhea/20052.
- D-erythro-1-(Imidazol-4-yl)glycerol 3-phosphate + H+ → H2O + 3-(Imidazol-4-yl)-2-oxopropyl phosphate in the cytosol. Imidazoleglycerol phosphate dehydratase (EC 4.2.1.19), no gene assigned. Rhea http://identifiers.org/rhea/11040,http://identifiers.org/rhea/11041,http://identifiers.org/rhea/11042,http://identifiers.org/rhea/11043.